One subsystem of GCF_009874155.1 (pascalaldo/bigg_models_data), a genome-scale metabolic model of an organism or community that the file does not name: 5 reactions and 1 gene.
The model file names no subsystems; reactions are grouped by the subsystem or pathway that their identifiers have in BiGG, VMH, KEGG or MetaCyc, so a group may be only a fragment of its pathway.

reaction | equation | compartment | EC | gene rule | PMID
Acyl-CoA dehydrogenase (butanoyl-CoA) | Crotonoyl-CoA + H+ + NADH -> Butanoyl-CoA + NAD+ | cytosol | 1.3.1.44, 1.3.1.9, 1.3.99.2 | CLOINNGCF_009874155_02580 | -
Acyl-CoA dehydrogenase (hexanoyl-CoA) | H+ + Trans-Hex-2-enoyl-CoA + NADH <-> Hexanoyl-CoA (n-C6:0CoA) + NAD+ | cytosol | 1.3.1.44 | CLOINNGCF_009874155_02580 | -
Acyl-CoA dehydrogenase (octanoyl-CoA) | NAD+ + Octanoyl-CoA (n-C8:0CoA) <-> H+ + NADH + Trans-Oct-2-enoyl-CoA | cytosol | 1.3.99.3 | CLOINNGCF_009874155_02580 | -
Fatty acid  CoA ligase  tetradecanoate | ATP + CoA + Tetradecanoate (n-C14:0) -> AMP + Diphosphate + Tetradecanoyl-CoA (n-C14:0CoA) | cytosol | - | - | -
Acyl-CoA dehydrogenase (tetradecanoyl-CoA) | NAD+ + Tetradecanoyl-CoA (n-C14:0CoA) <-> H+ + NADH + Trans-Tetradec-2-enoyl-CoA | cytosol | 1.3.99.3 | CLOINNGCF_009874155_02580 | -

Subsystem: Fatty Acid Degradation